GFM_TBepimetabat3256_SEED_model (celawson87/reverseEcology): Pentose phosphate pathway
Organism: an organism or community that the file does not name
5 reactions and 5 genes.
The model file names no subsystems; reactions are grouped by the subsystem or pathway that their identifiers have in BiGG, VMH, KEGG or MetaCyc, so a group may be only a fragment of its pathway.

- Sedoheptulose7-phosphate + Glyceraldehyde3-phosphate ⇌ D-Xylulose5-phosphate + ribose-5-phosphate in the cytosol_0. Sedoheptulose-7-phosphate:D-glyceraldehyde-3-phosphate (EC 2.2.1.1), encoded by kb|g.236059.CDS.1442.
- ATP + ribose-5-phosphate ⇌ AMP + PRPP in the cytosol_0. ATP:D-ribose-5-phosphate pyrophosphotransferase (EC 2.7.6.1), encoded by kb|g.236059.CDS.1616.
- ribose-5-phosphate ⇌ D-Ribulose5-phosphate in the cytosol_0. D-Ribose-5-phosphate ketol-isomerase (EC 5.3.1.6), encoded by kb|g.236059.CDS.1253.
- D-Ribulose5-phosphate ⇌ D-Xylulose5-phosphate in the cytosol_0. D-Ribulose-5-phosphate 3-epimerase (EC 5.1.3.1), encoded by kb|g.236059.CDS.694.
- Sedoheptulose7-phosphate + Glyceraldehyde3-phosphate ⇌ D-Erythrose4-phosphate + D-fructose-6-phosphate in the cytosol_0. Sedoheptulose-7-phosphate:D-glyceraldehyde-3-phosphate (EC 2.2.1.2), encoded by kb|g.236059.CDS.1441.